CLasA4_M14 (cristalzucsd/Liberibacter): Valine, Leucine, and Isoleucine Metabolism
Organism: an organism or community that the file does not name
12 reactions and 7 genes.

1. 2-aceto-2-hydroxybutanoate synthase (ACHBS), EC 2.2.1.6
   H+ + Pyruvate + 2-Oxobutanoate -> CO2 + (S)-2-Aceto-2-hydroxybutanoate  (cytosol)
   Genes: VBICanLib130745_0020

2. Ketol-acid reductoisomerase (2-Acetolactate) (KARA2), EC 1.1.1.86
   Nicotinamide adenine dinucleotide phosphate - reduced + H+ + (S)-2-Aceto-2-hydroxybutanoate <-> Nicotinamide adenine dinucleotide phosphate + (R)-2,3-Dihydroxy-3-methylpentanoate  (cytosol)
   Genes: VBICanLib130745_1170

3. Dihydroxy-acid dehydratase (2,3-dihydroxy-3-methylpentanoate) (DHAD2), EC 4.2.1.9
   (R)-2,3-Dihydroxy-3-methylpentanoate -> H2O + (S)-3-Methyl-2-oxopentanoate  (cytosol)

4. Isoleucyl-tRNA synthetase (ILETRS), EC 6.1.1.5
   ATP + L-Isoleucine + TRNA(Ile) -> AMP + Diphosphate + L-Isoleucyl-tRNA(Ile)  (cytosol)
   Genes: VBICanLib130745_0868

5. 3-isopropylmalate dehydrogenase (IPMD), EC 1.1.1.85
   Nicotinamide adenine dinucleotide + 3-Carboxy-2-hydroxy-4-methylpentanoate <-> H+ + Nicotinamide adenine dinucleotide - reduced + 3-Carboxy-4-methyl-2-oxopentanoate  (cytosol)
   Genes: VBICanLib130745_0834

6. 2-Oxo-4-methyl-3-carboxypentanoate decarboxylation (OMCDC), EC 1.1.1.85
   H+ + 3-Carboxy-4-methyl-2-oxopentanoate -> CO2 + 4-Methyl-2-oxopentanoate  (cytosol)

7. 3-isopropylmalate dehydratase (IPPMIa), EC 4.2.1.33
   3-Carboxy-2-hydroxy-4-methylpentanoate <-> H2O + 2-Isopropylmaleate  (cytosol)
   Genes: (VBICanLib130745_0366) or (VBICanLib130745_0750)

8. 2-isopropylmalate hydratase (IPPMIb), EC 4.2.1.33
   H2O + 2-Isopropylmaleate <-> 3-Carboxy-3-hydroxy-4-methylpentanoate  (cytosol)
   Genes: (VBICanLib130745_0366) or (VBICanLib130745_0750)

9. 2-isopropylmalate synthase (IPPS), EC 2.3.3.13
   H2O + Acetyl-CoA + 3-Methyl-2-oxobutanoate -> H+ + Coenzyme A + 3-Carboxy-3-hydroxy-4-methylpentanoate  (cytosol)

10. Ketol-acid reductoisomerase (2,3-dihydroxy-3-methylbutanoate) (KARA1), EC 1.1.1.383, 1.1.1.86
   Nicotinamide adenine dinucleotide phosphate + (R)-2,3-Dihydroxy-3-methylbutanoate <-> Nicotinamide adenine dinucleotide phosphate - reduced + H+ + (S)-2-Acetolactate  (cytosol)
   Genes: VBICanLib130745_1170

11. Leucyl-tRNA synthetase (LEUTRS), EC 6.1.1.4
   ATP + L-Leucine + TRNA(Leu) -> AMP + Diphosphate + L-Leucyl-tRNA(Leu)  (cytosol)
   Genes: VBICanLib130745_0439

12. Valyl-tRNA synthetase (VALTRS), EC 6.1.1.9
   ATP + L-Valine + TRNA(Val) -> AMP + Diphosphate + L-Valyl-tRNA(Val)  (cytosol)
   Genes: VBICanLib130745_0868

Genes: VBICanLib130745_0020, VBICanLib130745_0868, VBICanLib130745_0834, VBICanLib130745_0366, VBICanLib130745_0750, VBICanLib130745_1170, VBICanLib130745_0439